One subsystem of bin.8.strict (franciscozorrilla/metaGEM), a genome-scale metabolic model of an organism or community that the file does not name: 29 reactions and 5 genes.
The model file names no subsystems; reactions are grouped by the subsystem or pathway that their identifiers have in BiGG, VMH, KEGG or MetaCyc, so a group may be only a fragment of its pathway.

- AMP + ATP <-> 2 ADP in the cytosol. Adenylate kinase (EC 2.7.4.3), encoded by NODE_38_length_22875_cov_7_566039.
- AMP + GTP <-> ADP + GDP in the cytosol. Adentylate kinase (GTP) (EC 2.7.4.4), encoded by NODE_38_length_22875_cov_7_566039.
- AMP + ITP <-> ADP + IDP in the cytosol. Adentylate kinase (ITP), encoded by NODE_38_length_22875_cov_7_566039.
- Adenosine + ATP -> ADP + AMP + H+ in the cytosol. Adenosine kinase (EC 2.7.1.74), encoded by NODE_38_length_22875_cov_7_566039.
- ATP + CMP <-> ADP + CDP in the cytosol. Cytidylate kinase (CMP) (EC 2.7.4.25), no gene assigned.
- ATP + DAMP <-> ADP + DADP in the cytosol. Deoxyadenylate kinase (EC 2.7.4.3), encoded by NODE_38_length_22875_cov_7_566039.
- GTP + 2 H2O -> GMP + 2 H+ + 2 Phosphate in the cytosol. GTP diphosphohydrolase (EC 3.6.1.5), encoded by NODE_25_length_29492_cov_6_083229.
- ATP + GMP <-> ADP + GDP in the cytosol. Guanylate kinase (GMP:ATP) (EC 2.7.4.8), no gene assigned.
- ATP + UDP <-> ADP + UTP in the cytosol. Nucleoside-diphosphate kinase (ATP:UDP) (EC 2.7.4.6), no gene assigned.
- Reduced thioredoxin + UTP -> DUTP + H2O + Oxidized thioredoxin in the cytosol. Ribonucleoside triphosphate reductase  UTP (EC 1.17.4.2), encoded by NODE_13_length_37822_cov_6_260307.
- DUTP + H2O -> DUMP + H+ + Diphosphate in the cytosol. DUTP diphosphatase (EC 3.6.1.23), no gene assigned.
- DUMP + 5,10-Methylenetetrahydrofolate -> 7,8-Dihydrofolate + DTMP in the cytosol. Thymidylate synthase (EC 2.1.1.45), encoded by NODE_24_length_30131_cov_8_026134.
- ATP + DTMP <-> ADP + DTDP in the cytosol. DTMP kinase (EC 2.7.4.9), no gene assigned.
- ATP + DTDP <-> ADP + DTTP in the cytosol. Nucleoside-diphosphate kinase (ATP:dTDP) (EC 2.7.4.6), no gene assigned.
- UTP + Flavodoxin (reduced) - obsolete -> DUTP + H2O + Flavodoxin (oxidized) - obsolete in the cytosol. Ribonucleoside-triphosphate reductase (UTP) (flavodoxin), encoded by NODE_13_length_37822_cov_6_260307.
- 2 Flavodoxin reduced + 2 H+ + UTP -> DUTP + 2 Flavodoxin semi oxidized + H2O in the cytosol. Ribonucleoside-triphosphate reductase (UTP) (flavodoxin), encoded by NODE_13_length_37822_cov_6_260307.
- ATP + H+ + Nicotinate D-ribonucleotide <-> Deamino-NAD+ + Diphosphate in the cytosol. Nicotinate-nucleotide adenylyltransferase (EC 2.7.7.18), no gene assigned.
- ATP + Reduced thioredoxin -> DATP + H2O + Oxidized thioredoxin in the cytosol. Ribonucleoside triphosphate reductase  ATP (EC 1.17.4.2), encoded by NODE_13_length_37822_cov_6_260307.
- ATP + Flavodoxin (reduced) - obsolete -> DATP + H2O + Flavodoxin (oxidized) - obsolete in the cytosol. Ribonucleoside-triphosphate reductase (ATP) (flavodoxin), encoded by NODE_13_length_37822_cov_6_260307.
- ATP + 2 Flavodoxin reduced + 2 H+ -> DATP + 2 Flavodoxin semi oxidized + H2O in the cytosol. Ribonucleoside-triphosphate reductase (ATP) (flavodoxin), encoded by NODE_13_length_37822_cov_6_260307.
- GTP + Reduced thioredoxin -> DGTP + H2O + Oxidized thioredoxin in the cytosol. Ribonucleoside triphosphate reductase  GTP (EC 1.17.4.2), encoded by NODE_13_length_37822_cov_6_260307.
- GTP + Flavodoxin (reduced) - obsolete -> DGTP + H2O + Flavodoxin (oxidized) - obsolete in the cytosol. Ribonucleoside-triphosphate reductase (GTP) (flavodoxin), encoded by NODE_13_length_37822_cov_6_260307.
- 2 Flavodoxin reduced + GTP + 2 H+ -> DGTP + 2 Flavodoxin semi oxidized + H2O in the cytosol. Ribonucleoside-triphosphate reductase (GTP) (flavodoxin), encoded by NODE_13_length_37822_cov_6_260307.
- CTP + Reduced thioredoxin -> DCTP + H2O + Oxidized thioredoxin in the cytosol. Ribonucleoside triphosphate reductase  CTP (EC 1.17.4.2), encoded by NODE_13_length_37822_cov_6_260307.
- DCTP + H+ + H2O -> DUTP + Ammonium in the cytosol. DCTP deaminase (EC 3.5.4.13), encoded by NODE_127_length_1509_cov_4_291609.
- CTP + Flavodoxin (reduced) - obsolete -> DCTP + H2O + Flavodoxin (oxidized) - obsolete in the cytosol. Ribonucleoside-triphosphate reductase (CTP) (flavodoxin), encoded by NODE_13_length_37822_cov_6_260307.
- CTP + 2 Flavodoxin reduced + 2 H+ -> DCTP + 2 Flavodoxin semi oxidized + H2O in the cytosol. Ribonucleoside-triphosphate reductase (CTP) (flavodoxin), encoded by NODE_13_length_37822_cov_6_260307.
- 5-Phospho-alpha-D-ribose 1-diphosphate + Uracil -> Diphosphate + UMP in the cytosol. Uracil phosphoribosyltransferase (EC 2.4.2.9), no gene assigned.
- ATP + UMP <-> ADP + UDP in the cytosol. UMP kinase (EC 2.7.4.4), no gene assigned.

Genes: NODE_38_length_22875_cov_7_566039, NODE_127_length_1509_cov_4_291609, NODE_25_length_29492_cov_6_083229, NODE_13_length_37822_cov_6_260307, NODE_24_length_30131_cov_8_026134

Subsystem: Nucleotide Salvage Pathway